modelseedpy_model_04 (C-CoMP-STC/GEM-mit1002): Fatty Acid Degradation
Organism: an organism or community that the file does not name
12 reactions and 17 genes.
The model file names no subsystems; reactions are grouped by the subsystem or pathway that their identifiers have in BiGG, VMH, KEGG or MetaCyc, so a group may be only a fragment of its pathway.

1. Octanoyl-CoA:oxygen 2-oxidoreductase (rxn02679_c0), EC 1.3.3.6, 1.3.99.-, 1.3.99.13
   FAD + H+ + Octanoyl-CoA <=> FADH2 + (2E)-Octenoyl-CoA  (cytosol)
   Genes: 2137 or 2818 or 1683 or 2233 or 81 or 2784

2. (S)-3-Hydroxybutanoyl-CoA:NAD+ oxidoreductase (rxn01451_c0), EC 1.1.1.211, 1.1.1.35
   NAD + (S)-3-Hydroxybutyryl-CoA <=> NADH + H+ + Acetoacetyl-CoA  (cytosol)
   Genes: 1681 or 555 or 1248 or 1681 or 1273 or 1248 or 2174 or 555 or 2481

3. Acetyl-CoA:acetyl-CoA C-acetyltransferase (rxn00178_c0), EC 2.3.1.9
   2 Acetyl-CoA <=> CoA + Acetoacetyl-CoA  (cytosol)
   Genes: 1607 or 554 or 1682 or 1247 or 1682

4. Lauroyl-CoA:(acceptor) 2,3-oxidoreductase (rxn02720_c0), EC 1.3.3.6, 1.3.99.-, 1.3.99.13
   FAD + H+ + Lauroyl-CoA <=> FADH2 + (2E)-Dodecenoyl-CoA  (cytosol)
   Genes: 2818 or 1683 or 2233 or 81 or 2784

5. Decanoyl-CoA:(acceptor) 2,3-oxidoreductase (rxn03253_c0), EC 1.3.3.6, 1.3.99.-, 1.3.99.13
   FAD + H+ + Decanoyl-CoA <=> FADH2 + (2E)-Decenoyl-CoA  (cytosol)
   Genes: 2137 or 2818 or 1683 or 2233 or 81 or 2784

6. Glutaryl-CoA:(acceptor) 2,3-oxidoreductase (decarboxylating) (rxn01802_c0), EC 1.3.99.7
   FAD + H+ + Glutaryl-CoA => CO2 + Crotonyl-CoA + FADH2  (cytosol)
   Genes: 2818 or 1683 or 2233 or 81 or 2784

7. Butanoyl-CoA:oxygen 2-oxidoreductase (rxn00872_c0), EC 1.3.3.6, 1.3.8.1, 1.3.99.-
   Crotonyl-CoA + FADH2 => FAD + H+ + Butyryl-CoA  (cytosol)
   Genes: 2818 or 1683 or 2233 or 81 or 2784 or 702

8. (S)-3-Hydroxybutanoyl-CoA hydro-lyase (rxn02167_c0), EC 4.2.1.-, 4.2.1.17, 4.2.1.55
   (S)-3-Hydroxybutyryl-CoA <=> H2O + Crotonyl-CoA  (cytosol)
   Genes: 1681 or 1273 or 1248 or 2174 or 555 or 2481

9. Tetradecanoyl-CoA:(acceptor) 2,3-oxidoreductase (rxn02803_c0), EC 1.3.3.6, 1.3.99.-, 1.3.99.13
   FAD + H+ + Myristoyl-CoA <=> FADH2 + (2E)-Tetradecenoyl-CoA  (cytosol)
   Genes: 2137 or 2818 or 1683 or 2233 or 81 or 2784

10. (S)-3-Hydroxybutanoyl-CoA 3-epimerase (rxn02345_c0), EC 5.1.2.3
   (S)-3-Hydroxybutyryl-CoA <=> (R)-3-Hydroxybutanoyl-CoA  (cytosol)
   Genes: 1681 or 555 or 1248

11. Palmitoyl-CoA:oxygen 2-oxidoreductase (rxn00946_c0), EC 1.3.3.6, 1.3.8.9, 1.3.99.-
   FAD + H+ + Palmitoyl-CoA <=> FADH2 + (2E)-Hexadecenoyl-CoA  (cytosol)
   Genes: 2137 or 2818 or 1683 or 2233 or 81 or 2784

12. Hexanoyl-CoA:(acceptor) 2,3-oxidoreductase (rxn03251_c0), EC 1.3.3.6, 1.3.8.1, 1.3.99.-
   FAD + H+ + Hexanoyl-CoA <=> FADH2 + (2E)-Hexenoyl-CoA  (cytosol)
   Genes: 2137 or 2818 or 1683 or 2233 or 81 or 2784 or 702

Genes: 2137, 2818, 1683, 2233, 81, 2784, 1681, 555, 1248, 1273, 2174, 2481, 1607, 554, 1682, 1247, 702